One subsystem of Lactobacillus sp. HMSC078F07 (Tjmoutinho/Lactobacillus), a genome-scale metabolic model of Lactobacillus sp. HMSC078F07: 7 reactions and 5 genes.
The model file names no subsystems; reactions are grouped by the subsystem or pathway that their identifiers have in BiGG, VMH, KEGG or MetaCyc, so a group may be only a fragment of its pathway.

1. UDP-N-acetylmuramoyl-L-alanyl-D-glutamate:L-lysine gamma-ligase (ADP-forming), EC 6.3.2.7
   ATP + L-Lysine + UDP-N-acetylmuramoyl-L-alanyl-D-glutamate <-> ADP + Phosphate + H+ + UDP-N-acetylmuramoyl-L-alanyl-D-glutamyl-L-lysine  (cytosol)
   Genes: 1715181_._3_._peg_._2765

2. Undecaprenyl-diphosphate phosphohydrolase, EC 3.6.1.27
   H2O + Bactoprenyl diphosphate -> Phosphate + 2 H+ + Undecaprenylphosphate  (cytosol)
   Genes: 1715181_._3_._peg_._630

3. UDPMurAc(oyl-L-Ala-D-gamma-Glu-L-Lys-D-Ala-D-Ala):undecaprenyl-phosphate phospho-N-acetylmuramoyl-pentapeptide-transferase, EC 2.7.8.13
   Undecaprenylphosphate + UDPMurAc(oyl-L-Ala-D-gamma-Glu-L-Lys-D-Ala-D-Ala) <-> UMP + MurAc(oyl-L-Ala-D-gamma-Glu-L-Lys-D-Ala-D-Ala)-diphospho- undecaprenol  (cytosol)
   Genes: 1715181_._3_._peg_._2392

4. UDP-N-acetylmuramoyl-L-alanyl-gamma-D-glutamyl-meso-2,6-diaminopimeloyl-D-alanyl-D-alanine:undecaprenyl-phosphate phospho-N-acetylmuramoyl-pentapeptide-transferase, EC 2.7.8.13
   Undecaprenylphosphate + UDP-N-acetylmuramoyl-L-alanyl-D-glutamyl-6-carboxy-L-lysyl-D-alanyl- D-alanine <-> UMP + Undecaprenyl-diphospho-N-acetylmuramoyl-L-alanyl-D-glutamyl-meso-2-6-diaminopimeloyl-D-alanyl-D-alanine  (cytosol)
   Genes: 1715181_._3_._peg_._2392

5. UDP-N-acetyl-D-glucosamine:undecaprenyl-diphospho-N-acetylmuramoyl-L-alanyl-gamma-D-glutamyl-meso-2,6-diaminopimeloyl-D-alanyl-D-alanine 4-beta-N-acetylglucosaminlytransferase, EC 2.4.1.227
   UDP-N-acetylglucosamine + Undecaprenyl-diphospho-N-acetylmuramoyl-L-alanyl-D-glutamyl-meso-2-6-diaminopimeloyl-D-alanyl-D-alanine <-> UDP + Undecaprenyl-diphospho-N-acetylmuramoyl--N-acetylglucosamine-L-ala-D-glu-meso-2-6-diaminopimeloyl-D-ala-D-ala  (cytosol)
   Genes: 1715181_._3_._peg_._2390

6. UDP-N-acetyl-D-glucosamine:N-acetyl-alpha-D-muramyl(oyl-L-Ala-gamma-D-Glu-L-Lys-D-Ala-D-Ala)-diphosphoundecaprenol 4-beta-N-acetylglucosaminlytransferase, EC 2.4.1.227
   UDP-N-acetylglucosamine + MurAc(oyl-L-Ala-D-gamma-Glu-L-Lys-D-Ala-D-Ala)-diphospho- undecaprenol <-> UDP + Undecaprenyl-diphospho-N-acetylmuramoyl-(N-acetylglucosamine)-L-alanyl-gamma-D-glutamyl-L-lysyl-D-alanyl-D-alanine  (cytosol)
   Genes: 1715181_._3_._peg_._2390

7. Undecaprenyl-diphospho-N-acetylmuramoyl-(N-acetylglucosamine)-L-alanyl-gamma-D-glutamyl-L-lysyl-D-alanyl-D-alanine:ammonia ligase (ADP-forming), EC 6.3.5.-
   ATP + NH3 + Undecaprenyl-diphospho-N-acetylmuramoyl-(N-acetylglucosamine)-L-alanyl-gamma-D-glutamyl-L-lysyl-D-alanyl-D-alanine -> ADP + Phosphate + H+ + Undecaprenyl-diphospho-N-acetylmuramoyl-(N-acetylglucosamine)-L-alanyl-D-isoglutaminyl-L-lysyl-D-alanyl-D-alanine  (cytosol)
   Genes: 1715181_._3_._peg_._2091

Genes: 1715181_._3_._peg_._2390, 1715181_._3_._peg_._2392, 1715181_._3_._peg_._2765, 1715181_._3_._peg_._2091, 1715181_._3_._peg_._630

Subsystem: Peptidoglycan biosynthesis